output_orthofinder_from_LF82 (PaulineGHG/aucomana): biotin biosynthesis from 8-amino-7-oxononanoate I
Organism: an organism or community that the file does not name
3 reactions and 3 genes.

1. dethiobiotin synthetase
   (7R,8S)-diaminononanoate + CO2 + ATP → dethiobiotin + phosphate + ADP + 3 H+  (cytosol)
   Genes: (SF1614) or (SF0728)

2. biotin synthase
   S-adenosyl-L-methionine + a sulfurated + dethiobiotin + 2 a reduced [2Fe-2S] ferredoxin + H+ → an unsulfurated + 4,5-secobiotin + 5'-deoxyadenosine + L-methionine + 2 an oxidized [2Fe-2S] ferredoxin  (cytosol)
   Genes: SF0724

3. biotin synthase
   S-adenosyl-L-methionine + 4,5-secobiotin → biotin + 5'-deoxyadenosine + L-methionine + H+  (cytosol)
   Genes: SF0724